Cardiolipin Biosynthesis CL(i-12:0/a-15:0/i-16:0/i-21:0)[rac] (SMP0363000)

Organism: Homo sapiens
Category: Metabolite Pathway / Metabolic

Reactions among these elements
1. Dihydroxyacetone phosphate + NADH => Glycerol 3-phosphate + NAD; catalysed by Glycerol-3-phosphate dehydrogenase [NAD(+)], cytoplasmic (GPD1)
2. Isododecanoyl-CoA + Glycerol 3-phosphate => Coenzyme A + LysoPA(i-12:0/0:0); catalysed by Glycerol-3-phosphate acyltransferase (GPAM)
3. LysoPA(i-12:0/0:0) + Anteisopentadecanoyl-CoA => PA(i-12:0/a-15:0) + Coenzyme A; catalysed by 1-Acyl-sn-glycerol-3-phosphate acyltransferase epsilon (AGPAT5)
4. Cytidine triphosphate + PA(i-12:0/a-15:0) => Pyrophosphate + CDP-DG(i-12:0/a-15:0); catalysed by Phosphatidate cytidylyltransferase 2 (CDS2)
5. CDP-DG(i-12:0/a-15:0) + Glycerol 3-phosphate => PGP(i-12:0/a-15:0) + Cytidine monophosphate; catalysed by CDP-diacylglycerol--glycerol-3-phosphate 3-phosphatidyltransferase, mitochondrial (PGS1)

Proteins
Glycerol-3-phosphate dehydrogenase [NAD(+)], cytoplasmic (GPD1, P21695); 1-Acyl-sn-glycerol-3-phosphate acyltransferase epsilon (AGPAT5, Q9NUQ2); Phosphatidate cytidylyltransferase 2 (CDS2, O95674); CDP-diacylglycerol--glycerol-3-phosphate 3-phosphatidyltransferase, mitochondrial (PGS1, Q32NB8); Phosphatidylglycerophosphatase and protein-tyrosine phosphatase 1 (PTPMT1, Q8WUK0); Cardiolipin synthase (CRLS1, Q9UJA2); Glycerol-3-phosphate acyltransferase

Genes in the diagram
GPAM

Metabolites
Anteisopentadecanoyl-CoA; CDP-DG(i-12:0/a-15:0); CDP-DG(i-16:0/i-21:0); Coenzyme A; Cytidine monophosphate; Cytidine triphosphate; Dihydroxyacetone phosphate; Glycerol 3-phosphate; Hydrogen Ion; Isododecanoyl-CoA; LysoPA(i-12:0/0:0); NAD; NADH; PA(i-12:0/a-15:0); PG(16:0/16:0); PGP(i-12:0/a-15:0); Phosphate; Pyrophosphate; Water

Summary
Cardiolipin (CL) is an important component of the inner mitochondrial membrane where it constitutes about 20% of the total lipid composition. It is essential for the optimal function of numerous enzymes that are involved in mitochondrial energy metabolism (Wikipedia). Cardiolipin biosynthesis occurs mainly in the mitochondria, but there also exists an alternative synthesis route for CDP-diacylglycerol that takes place in the endoplasmic reticulum. This second route may supplement this pathway. All membrane-localized enzymes are coloured dark green in the image. First, dihydroxyacetone phosphate (or glycerone phosphate) from glycolysis is used by the cytosolic enzyme glycerol-3-phosphate dehydrogenase [NAD(+)] to synthesize sn-glycerol 3-phosphate. Second, the mitochondrial outer membrane enzyme glycerol-3-phosphate acyltransferase esterifies an acyl-group to the sn-1 position of sn-glycerol 3-phosphate to form 1-acyl-sn-glycerol 3-phosphate (lysophosphatidic acid or LPA). Third, the enzyme 1-acyl-sn-glycerol-3-phosphate acyltransferase converts LPA into phosphatidic acid (PA or 1,2-diacyl-sn-glycerol 3-phosphate) by esterifying an acyl-group to the sn-2 position of the glycerol backbone. PA is then transferred to the inner mitochondrial membrane to continue cardiolipin synthesis. Fourth, magnesium-dependent phosphatidate cytidylyltransferase catalyzes the conversion of PA into CDP-diacylglycerol. Fifth, CDP-diacylglycerol--glycerol-3-phosphate 3-phosphatidyltransferase synthesizes phosphatidylglycerophosphate (PGP). Sixth, phosphatidylglycerophosphatase and protein-tyrosine phosphatase dephosphorylates PGP to form phosphatidylglycerol (PG). Last, cardiolipin synthase catalyzes the synthesis of cardiolipin by transferring a phosphatidyl group from a second CDP-diacylglycerol to PG. It requires a divalent metal cation cofactor.

References
PMID 16678169, PMID 21173190, PMID 22409430, PMID 16460752, PMID 24549054, PMID 7772607, PMID 14702039, PMID 17974005